One subsystem of AGORA2 Streptococcus agalactiae str Gottschalk 13227, a genome-scale metabolic model of Streptococcus agalactiae str Gottschalk 13227, version 2.01: 9 reactions and 10 genes.

1. 2-dehydro-3-deoxy-6-phosphogalactonate aldolase, EC 4.1.2.21
   2-Dehydro-3-deoxy-D-galactonate 6-phosphate <=> Glyceraldehyde 3-phosphate + Pyruvate  (cytosol)
   Genes: SAG0210_RS119895 or folB

2. Tagatose-bisphosphate aldolase, EC 4.1.2.40
   D-Tagatose 1,6-biphosphate <=> Dihydroxyacetone phosphate + Glyceraldehyde 3-phosphate  (cytosol)
   Genes: SAG0210_RS115745

3. galactose-6-phosphate isomerase, EC 5.3.1.26
   6-Phospho-D-galactose <=> D-Tagatose 6-phosphate  (cytosol)
   Genes: SAG0210_RS115730 or SAG0210_RS115735

4. Galactokinase, EC 2.7.1.6
   ATP + D-Galactose => ADP + D-galactopyranose 1-phosphate + H+  (cytosol)

5. Galactose-1-Phosphate Uridylyltransferase, EC 2.7.7.10, 2.7.7.64
   D-galactopyranose 1-phosphate + H+ + UTP <=> Diphosphate + UDP-D-galactose(2-)  (cytosol)
   Genes: SAG0210_RS116345

6. UDPglucose 4-Epimerase, EC 5.1.3.2
   UDPglucose <=> UDP-D-galactose(2-)  (cytosol)
   Genes: SAG0210_RS115770

7. UDPglucose-Hexose-1-Phosphate Uridylyltransferase, EC 2.7.7.12
   D-galactopyranose 1-phosphate + UDPglucose <=> D-Glucose 1-phosphate + UDP-D-galactose(2-)  (cytosol)

8. UTP-Glucose-1-Phosphate Uridylyltransferase, EC 2.7.7.9
   D-Glucose 1-phosphate + H+ + UTP <=> Diphosphate + UDPglucose  (cytosol)
   Genes: SAG0210_RS114675 or galU

9. 1,4-Lactone hydroxyacylhydrolase
   1,4-Lactone + H2O <=> 4-Hydroxyacid + H+  (cytosol)
   Genes: WP_000240202.1

Genes: SAG0210_RS119895, folB, SAG0210_RS115730, SAG0210_RS115735, SAG0210_RS116345, SAG0210_RS114675, galU, WP_000240202.1, SAG0210_RS115745, SAG0210_RS115770

Subsystem: Galactose metabolism